A KEGG organism pathway
Organism: Xanthomonas prunicola (Prokaryotes > Bacteria > other Gammaproteobacteria > Xanthomonas) (part 1 of 8)
Derived from the reference map by orthology, which does not show that the pathway is active here.

## Reaction sequence 1
Step 1: Acetyl-[acyl-carrier protein] + Malonyl-[acyl-carrier protein] <=> Acetoacetyl-[acp]. Acetyl-[acyl-carrier protein] + Malonyl-[acyl-carrier protein] <=> Acetoacetyl-[acp] + CO2 + Acyl-carrier protein (R04355, EC 2.3.1.179, 2.3.1.41). Catalysed by 3-oxoacyl-[acyl-carrier-protein] synthase I: MUG10_11680, fabB (MUG10_13810); 3-oxoacyl-[acyl-carrier-protein] synthase II: fabF (MUG10_04220).
Step 2: Acetoacetyl-[acp] <=> (3R)-3-Hydroxybutanoyl-[acyl-carrier protein]. (3R)-3-Hydroxybutanoyl-[acyl-carrier protein] + NADP+ <=> Acetoacetyl-[acp] + NADPH + H+ (R04533, EC 1.1.1.100). Catalysed by 3-oxoacyl-[acyl-carrier protein] reductase: fabG (MUG10_04230), MUG10_08345, fabG (MUG10_11650).
Step 3: (3R)-3-Hydroxybutanoyl-[acyl-carrier protein] <=> But-2-enoyl-[acyl-carrier protein]. (3R)-3-Hydroxybutanoyl-[acyl-carrier protein] <=> But-2-enoyl-[acyl-carrier protein] + H2O (R04428, EC 4.2.1.59). Catalysed by 3-hydroxyacyl-[acyl-carrier protein] dehydratase / trans-2-decenoyl-[acyl-carrier protein] isomerase: fabA (MUG10_13815); 3-hydroxyacyl-[acyl-carrier-protein] dehydratase: fabZ (MUG10_02655).
Step 4: But-2-enoyl-[acyl-carrier protein] <=> Butyryl-[acp]. Butyryl-[acp] + NAD+ <=> But-2-enoyl-[acyl-carrier protein] + NADH + H+ (R04429, EC 1.3.1.9). Catalysed by enoyl-[acyl-carrier protein] reductase / trans-2-enoyl-CoA reductase (NAD+): MUG10_09725.
Step 5: Butyryl-[acp] + Malonyl-[acyl-carrier protein] <=> 3-Oxohexanoyl-[acp]. Butyryl-[acp] + Malonyl-[acyl-carrier protein] <=> 3-Oxohexanoyl-[acp] + CO2 + Acyl-carrier protein (R04952, EC 2.3.1.179, 2.3.1.41). Catalysed by 3-oxoacyl-[acyl-carrier-protein] synthase I: MUG10_11680, fabB; 3-oxoacyl-[acyl-carrier-protein] synthase II: fabF.
Step 6: 3-Oxohexanoyl-[acp] <=> (3R)-3-Hydroxyhexanoyl-[acyl-carrier protein]. (3R)-3-Hydroxyhexanoyl-[acyl-carrier protein] + NADP+ <=> 3-Oxohexanoyl-[acp] + NADPH + H+ (R04953, EC 1.1.1.100). Catalysed by 3-oxoacyl-[acyl-carrier protein] reductase: fabG, MUG10_08345.
Step 7: (3R)-3-Hydroxyhexanoyl-[acyl-carrier protein] <=> trans-Hex-2-enoyl-[acp]. (3R)-3-Hydroxyhexanoyl-[acyl-carrier protein] <=> trans-Hex-2-enoyl-[acp] + H2O (R04954, EC 4.2.1.59). Catalysed by 3-hydroxyacyl-[acyl-carrier protein] dehydratase / trans-2-decenoyl-[acyl-carrier protein] isomerase: fabA; 3-hydroxyacyl-[acyl-carrier-protein] dehydratase: fabZ.
Step 8: trans-Hex-2-enoyl-[acp] <=> Hexanoyl-[acp]. Hexanoyl-[acp] + NAD+ <=> trans-Hex-2-enoyl-[acp] + NADH + H+ (R04955, EC 1.3.1.9). Catalysed by enoyl-[acyl-carrier protein] reductase / trans-2-enoyl-CoA reductase (NAD+): MUG10_09725.
Step 9: Hexanoyl-[acp] + Malonyl-[acyl-carrier protein] <=> 3-Oxooctanoyl-[acp]. Hexanoyl-[acp] + Malonyl-[acyl-carrier protein] <=> 3-Oxooctanoyl-[acp] + CO2 + Acyl-carrier protein (R04957, EC 2.3.1.179, 2.3.1.41). Catalysed by 3-oxoacyl-[acyl-carrier-protein] synthase I: MUG10_11680, fabB; 3-oxoacyl-[acyl-carrier-protein] synthase II: fabF.
Step 10: 3-Oxooctanoyl-[acp] <=> (3R)-3-Hydroxyoctanoyl-[acyl-carrier protein]. (3R)-3-Hydroxyoctanoyl-[acyl-carrier protein] + NADP+ <=> 3-Oxooctanoyl-[acp] + NADPH + H+ (R04536, EC 1.1.1.100). Catalysed by 3-oxoacyl-[acyl-carrier protein] reductase: fabG, MUG10_08345.
Step 11: (3R)-3-Hydroxyoctanoyl-[acyl-carrier protein] <=> trans-Oct-2-enoyl-[acp]. (3R)-3-Hydroxyoctanoyl-[acyl-carrier protein] <=> trans-Oct-2-enoyl-[acp] + H2O (R04537, EC 4.2.1.59). Catalysed by 3-hydroxyacyl-[acyl-carrier protein] dehydratase / trans-2-decenoyl-[acyl-carrier protein] isomerase: fabA; 3-hydroxyacyl-[acyl-carrier-protein] dehydratase: fabZ.
Step 12: trans-Oct-2-enoyl-[acp] <=> Octanoyl-[acp]. Octanoyl-[acp] + NAD+ <=> trans-Oct-2-enoyl-[acp] + NADH + H+ (R04958, EC 1.3.1.9). Catalysed by enoyl-[acyl-carrier protein] reductase / trans-2-enoyl-CoA reductase (NAD+): MUG10_09725.
Step 13: Octanoyl-[acp] + Malonyl-[acyl-carrier protein] <=> 3-Oxodecanoyl-[acp]. Octanoyl-[acp] + Malonyl-[acyl-carrier protein] <=> 3-Oxodecanoyl-[acp] + CO2 + Acyl-carrier protein (R04960, EC 2.3.1.179, 2.3.1.41). Catalysed by 3-oxoacyl-[acyl-carrier-protein] synthase I: MUG10_11680, fabB; 3-oxoacyl-[acyl-carrier-protein] synthase II: fabF.
Step 14: 3-Oxodecanoyl-[acp] <=> (3R)-3-Hydroxydecanoyl-[acyl-carrier protein]. (3R)-3-Hydroxydecanoyl-[acyl-carrier protein] + NADP+ <=> 3-Oxodecanoyl-[acp] + NADPH (R04534, EC 1.1.1.100). Catalysed by 3-oxoacyl-[acyl-carrier protein] reductase: fabG, MUG10_08345.
Step 15: (3R)-3-Hydroxydecanoyl-[acyl-carrier protein] <=> trans-Dec-2-enoyl-[acp]. (3R)-3-Hydroxydecanoyl-[acyl-carrier protein] <=> trans-Dec-2-enoyl-[acp] + H2O (R04535, EC 4.2.1.59). Catalysed by 3-hydroxyacyl-[acyl-carrier protein] dehydratase / trans-2-decenoyl-[acyl-carrier protein] isomerase: fabA; 3-hydroxyacyl-[acyl-carrier-protein] dehydratase: fabZ.
Step 16: trans-Dec-2-enoyl-[acp] <=> Decanoyl-[acp]. Decanoyl-[acp] + NAD+ <=> trans-Dec-2-enoyl-[acp] + NADH + H+ (R04961, EC 1.3.1.9). Catalysed by enoyl-[acyl-carrier protein] reductase / trans-2-enoyl-CoA reductase (NAD+): MUG10_09725.
Step 17: Decanoyl-[acp] + Malonyl-[acyl-carrier protein] <=> 3-Oxododecanoyl-[acp]. Decanoyl-[acp] + Malonyl-[acyl-carrier protein] <=> 3-Oxododecanoyl-[acp] + CO2 + Acyl-carrier protein (R04963, EC 2.3.1.179, 2.3.1.41). Catalysed by 3-oxoacyl-[acyl-carrier-protein] synthase I: MUG10_11680, fabB; 3-oxoacyl-[acyl-carrier-protein] synthase II: fabF.
Step 18: 3-Oxododecanoyl-[acp] <=> (3R)-3-Hydroxydodecanoyl-[acyl-carrier protein]. (3R)-3-Hydroxydodecanoyl-[acyl-carrier protein] + NADP+ <=> 3-Oxododecanoyl-[acp] + NADPH + H+ (R04964, EC 1.1.1.100). Catalysed by 3-oxoacyl-[acyl-carrier protein] reductase: fabG, MUG10_08345.
Step 19: (3R)-3-Hydroxydodecanoyl-[acyl-carrier protein] <=> trans-Dodec-2-enoyl-[acp]. (3R)-3-Hydroxydodecanoyl-[acyl-carrier protein] <=> trans-Dodec-2-enoyl-[acp] + H2O (R04965, EC 4.2.1.59). Catalysed by 3-hydroxyacyl-[acyl-carrier protein] dehydratase / trans-2-decenoyl-[acyl-carrier protein] isomerase: fabA; 3-hydroxyacyl-[acyl-carrier-protein] dehydratase: fabZ.
Step 20: trans-Dodec-2-enoyl-[acp] <=> Dodecanoyl-[acyl-carrier protein]. Dodecanoyl-[acyl-carrier protein] + NAD+ <=> trans-Dodec-2-enoyl-[acp] + NADH + H+ (R04724, EC 1.3.1.9). Catalysed by enoyl-[acyl-carrier protein] reductase / trans-2-enoyl-CoA reductase (NAD+): MUG10_09725.
Step 21: Dodecanoyl-[acyl-carrier protein] + Malonyl-[acyl-carrier protein] <=> 3-Oxotetradecanoyl-[acp]. Dodecanoyl-[acyl-carrier protein] + Malonyl-[acyl-carrier protein] <=> 3-Oxotetradecanoyl-[acp] + CO2 + Acyl-carrier protein (R04726, EC 2.3.1.179, 2.3.1.41). Catalysed by 3-oxoacyl-[acyl-carrier-protein] synthase I: MUG10_11680, fabB; 3-oxoacyl-[acyl-carrier-protein] synthase II: fabF.
Step 22: 3-Oxotetradecanoyl-[acp] <=> (3R)-3-Hydroxytetradecanoyl-[acyl-carrier protein]. (3R)-3-Hydroxytetradecanoyl-[acyl-carrier protein] + NADP+ <=> 3-Oxotetradecanoyl-[acp] + NADPH + H+ (R04566, EC 1.1.1.100). Catalysed by 3-oxoacyl-[acyl-carrier protein] reductase: fabG, MUG10_08345.
Step 23: (3R)-3-Hydroxytetradecanoyl-[acyl-carrier protein] <=> trans-Tetradec-2-enoyl-[acp]. (3R)-3-Hydroxytetradecanoyl-[acyl-carrier protein] <=> trans-Tetradec-2-enoyl-[acp] + H2O (R04568, EC 4.2.1.59). Catalysed by 3-hydroxyacyl-[acyl-carrier protein] dehydratase / trans-2-decenoyl-[acyl-carrier protein] isomerase: fabA; 3-hydroxyacyl-[acyl-carrier-protein] dehydratase: fabZ.
Step 24: trans-Tetradec-2-enoyl-[acp] <=> Tetradecanoyl-[acp]. Tetradecanoyl-[acp] + NAD+ <=> trans-Tetradec-2-enoyl-[acp] + NADH + H+ (R04966, EC 1.3.1.9). Catalysed by enoyl-[acyl-carrier protein] reductase / trans-2-enoyl-CoA reductase (NAD+): MUG10_09725.
Step 25: Tetradecanoyl-[acp] + Malonyl-[acyl-carrier protein] <=> 3-Oxohexadecanoyl-[acp]. Tetradecanoyl-[acp] + Malonyl-[acyl-carrier protein] <=> 3-Oxohexadecanoyl-[acp] + CO2 + Acyl-carrier protein (R04968, EC 2.3.1.179, 2.3.1.41). Catalysed by 3-oxoacyl-[acyl-carrier-protein] synthase I: MUG10_11680, fabB; 3-oxoacyl-[acyl-carrier-protein] synthase II: fabF.
Step 26: 3-Oxohexadecanoyl-[acp] <=> (3R)-3-Hydroxypalmitoyl-[acyl-carrier protein]. (3R)-3-Hydroxypalmitoyl-[acyl-carrier protein] + NADP+ <=> 3-Oxohexadecanoyl-[acp] + NADPH + H+ (R04543, EC 1.1.1.100). Catalysed by 3-oxoacyl-[acyl-carrier protein] reductase: fabG, MUG10_08345.
Step 27: (3R)-3-Hydroxypalmitoyl-[acyl-carrier protein] <=> trans-Hexadec-2-enoyl-[acp]. (3R)-3-Hydroxypalmitoyl-[acyl-carrier protein] <=> trans-Hexadec-2-enoyl-[acp] + H2O (R04544, EC 4.2.1.59). Catalysed by 3-hydroxyacyl-[acyl-carrier protein] dehydratase / trans-2-decenoyl-[acyl-carrier protein] isomerase: fabA; 3-hydroxyacyl-[acyl-carrier-protein] dehydratase: fabZ.
Step 28: trans-Hexadec-2-enoyl-[acp] <=> Hexadecanoyl-[acp]. Hexadecanoyl-[acp] + NAD+ <=> trans-Hexadec-2-enoyl-[acp] + NADH + H+ (R04969, EC 1.3.1.9). Catalysed by enoyl-[acyl-carrier protein] reductase / trans-2-enoyl-CoA reductase (NAD+): MUG10_09725.

## Reaction sequence 2 (genes listed for only part of it)
Step 1: Palmitoyl-CoA <=> trans-Hexadec-2-enoyl-CoA. Palmitoyl-CoA + FAD <=> trans-Hexadec-2-enoyl-CoA + FADH2 (R01279, EC 1.3.99.-). Catalysed by acyl-CoA dehydrogenase: MUG10_16585.
Step 2: trans-Hexadec-2-enoyl-CoA <=> (S)-3-Hydroxyhexadecanoyl-CoA. (S)-3-Hydroxyhexadecanoyl-CoA <=> trans-Hexadec-2-enoyl-CoA + H2O (R04738, EC 4.2.1.17). Catalysed by 3-hydroxyacyl-CoA dehydrogenase / enoyl-CoA hydratase / 3-hydroxybutyryl-CoA epimerase: MUG10_03160.
Step 3: (S)-3-Hydroxyhexadecanoyl-CoA <=> 3-Oxopalmitoyl-CoA. (S)-3-Hydroxyhexadecanoyl-CoA + NAD+ <=> 3-Oxopalmitoyl-CoA + NADH + H+ (R04737, EC 1.1.1.35). Catalysed by 3-hydroxyacyl-CoA dehydrogenase / enoyl-CoA hydratase / 3-hydroxybutyryl-CoA epimerase: MUG10_03160.
Step 4: 3-Oxopalmitoyl-CoA <=> Tetradecanoyl-CoA + Acetyl-CoA. Tetradecanoyl-CoA + Acetyl-CoA <=> CoA + 3-Oxopalmitoyl-CoA (R03991, EC 2.3.1.16). Catalysed by acetyl-CoA acyltransferase: MUG10_21860.
Step 5: Tetradecanoyl-CoA <=> trans-Tetradec-2-enoyl-CoA. Tetradecanoyl-CoA + FAD <=> trans-Tetradec-2-enoyl-CoA + FADH2 (R03990, EC 1.3.99.-). Catalysed by acyl-CoA dehydrogenase: MUG10_16585.
Step 6: trans-Tetradec-2-enoyl-CoA <=> (S)-3-Hydroxytetradecanoyl-CoA. (S)-3-Hydroxytetradecanoyl-CoA <=> trans-Tetradec-2-enoyl-CoA + H2O (R04740, EC 4.2.1.17). Catalysed by 3-hydroxyacyl-CoA dehydrogenase / enoyl-CoA hydratase / 3-hydroxybutyryl-CoA epimerase: MUG10_03160.
Step 7: (S)-3-Hydroxytetradecanoyl-CoA <=> 3-Oxotetradecanoyl-CoA. (S)-3-Hydroxytetradecanoyl-CoA + NAD+ <=> 3-Oxotetradecanoyl-CoA + NADH (R04739, EC 1.1.1.35). Catalysed by 3-hydroxyacyl-CoA dehydrogenase / enoyl-CoA hydratase / 3-hydroxybutyryl-CoA epimerase: MUG10_03160.
Step 8: 3-Oxotetradecanoyl-CoA <=> Lauroyl-CoA + Acetyl-CoA. Lauroyl-CoA + Acetyl-CoA <=> CoA + 3-Oxotetradecanoyl-CoA (R03858, EC 2.3.1.16). Catalysed by acetyl-CoA acyltransferase: MUG10_21860.
Step 9: Lauroyl-CoA <=> 2-trans-Dodecenoyl-CoA. Lauroyl-CoA + FAD <=> 2-trans-Dodecenoyl-CoA + FADH2 (R03857, EC 1.3.99.-). Catalysed by acyl-CoA dehydrogenase: MUG10_16585.
Step 10: 2-trans-Dodecenoyl-CoA <=> (S)-3-Hydroxydodecanoyl-CoA. (S)-3-Hydroxydodecanoyl-CoA <=> 2-trans-Dodecenoyl-CoA + H2O (R04170, EC 4.2.1.17). Catalysed by 3-hydroxyacyl-CoA dehydrogenase / enoyl-CoA hydratase / 3-hydroxybutyryl-CoA epimerase: MUG10_03160.
Step 11: (S)-3-Hydroxydodecanoyl-CoA <=> 3-Oxododecanoyl-CoA. (S)-3-Hydroxydodecanoyl-CoA + NAD+ <=> 3-Oxododecanoyl-CoA + NADH + H+ (R04741, EC 1.1.1.35). Catalysed by 3-hydroxyacyl-CoA dehydrogenase / enoyl-CoA hydratase / 3-hydroxybutyryl-CoA epimerase: MUG10_03160.
Step 12: 3-Oxododecanoyl-CoA <=> Decanoyl-CoA + Acetyl-CoA. Decanoyl-CoA + Acetyl-CoA <=> CoA + 3-Oxododecanoyl-CoA (R04742, EC 2.3.1.16). Catalysed by acetyl-CoA acyltransferase: MUG10_21860.
Step 13: Decanoyl-CoA <=> trans-Dec-2-enoyl-CoA. Decanoyl-CoA + FAD <=> trans-Dec-2-enoyl-CoA + FADH2 (R04754, EC 1.3.99.-). Catalysed by acyl-CoA dehydrogenase: MUG10_16585.
Step 14: trans-Dec-2-enoyl-CoA <=> (S)-Hydroxydecanoyl-CoA. (S)-Hydroxydecanoyl-CoA <=> trans-Dec-2-enoyl-CoA + H2O (R04744, EC 4.2.1.17). Catalysed by 3-hydroxyacyl-CoA dehydrogenase / enoyl-CoA hydratase / 3-hydroxybutyryl-CoA epimerase: MUG10_03160.
Step 15: (S)-Hydroxydecanoyl-CoA <=> 3-Oxodecanoyl-CoA. Reaction R04743. No gene is listed for this step.
Step 16: 3-Oxodecanoyl-CoA <=> Octanoyl-CoA + Acetyl-CoA. Octanoyl-CoA + Acetyl-CoA <=> CoA + 3-Oxodecanoyl-CoA (R03778, EC 2.3.1.16). Catalysed by acetyl-CoA acyltransferase: MUG10_21860.
Step 17: Octanoyl-CoA <=> trans-Oct-2-enoyl-CoA. Octanoyl-CoA + FAD <=> trans-Oct-2-enoyl-CoA + FADH2 (R03777, EC 1.3.99.-). Catalysed by acyl-CoA dehydrogenase: MUG10_16585.
Step 18: trans-Oct-2-enoyl-CoA <=> (S)-3-Hydroxyoctanoyl-CoA. (S)-3-Hydroxyoctanoyl-CoA <=> trans-Oct-2-enoyl-CoA + H2O (R04746, EC 4.2.1.17). Catalysed by 3-hydroxyacyl-CoA dehydrogenase / enoyl-CoA hydratase / 3-hydroxybutyryl-CoA epimerase: MUG10_03160.
Step 19: (S)-3-Hydroxyoctanoyl-CoA <=> 3-Oxooctanoyl-CoA. (S)-3-Hydroxyoctanoyl-CoA + NAD+ <=> 3-Oxooctanoyl-CoA + NADH + H+ (R04745, EC 1.1.1.35). Catalysed by 3-hydroxyacyl-CoA dehydrogenase / enoyl-CoA hydratase / 3-hydroxybutyryl-CoA epimerase: MUG10_03160.
Step 20: 3-Oxooctanoyl-CoA <=> Hexanoyl-CoA + Acetyl-CoA. Hexanoyl-CoA + Acetyl-CoA <=> CoA + 3-Oxooctanoyl-CoA (R04747, EC 2.3.1.16). Catalysed by acetyl-CoA acyltransferase: MUG10_21860.
Step 21: Hexanoyl-CoA <=> trans-Hex-2-enoyl-CoA. Hexanoyl-CoA + FAD <=> trans-Hex-2-enoyl-CoA + FADH2 (R04751, EC 1.3.99.-). Catalysed by acyl-CoA dehydrogenase: MUG10_16585.
Step 22: trans-Hex-2-enoyl-CoA <=> (S)-Hydroxyhexanoyl-CoA. (S)-Hydroxyhexanoyl-CoA <=> trans-Hex-2-enoyl-CoA + H2O (R04749, EC 4.2.1.17). Catalysed by 3-hydroxyacyl-CoA dehydrogenase / enoyl-CoA hydratase / 3-hydroxybutyryl-CoA epimerase: MUG10_03160.
Step 23: (S)-Hydroxyhexanoyl-CoA <=> 3-Oxohexanoyl-CoA. (S)-Hydroxyhexanoyl-CoA + NAD+ <=> 3-Oxohexanoyl-CoA + NADH + H+ (R04748, EC 1.1.1.35). Catalysed by 3-hydroxyacyl-CoA dehydrogenase / enoyl-CoA hydratase / 3-hydroxybutyryl-CoA epimerase: MUG10_03160.
Step 24: 3-Oxohexanoyl-CoA <=> Butanoyl-CoA + Acetyl-CoA. Acetyl-CoA + Butanoyl-CoA <=> CoA + 3-Oxohexanoyl-CoA (R01177, EC 2.3.1.16, 2.3.1.9). Catalysed by acetyl-CoA C-acetyltransferase: MUG10_03005, MUG10_09260; acetyl-CoA acyltransferase: MUG10_21860.
Step 25: Butanoyl-CoA <=> Crotonoyl-CoA. Butanoyl-CoA + FAD <=> FADH2 + Crotonoyl-CoA (R01175, EC 1.3.99.-). Catalysed by acyl-CoA dehydrogenase: MUG10_16585.
Step 26: Crotonoyl-CoA <=> (S)-3-Hydroxybutanoyl-CoA. (S)-3-Hydroxybutanoyl-CoA <=> Crotonoyl-CoA + H2O (R03026, EC 4.2.1.150, 4.2.1.17). Catalysed by short-chain-enoyl-CoA hydratase: MUG10_01490; 3-hydroxyacyl-CoA dehydrogenase / enoyl-CoA hydratase / 3-hydroxybutyryl-CoA epimerase: MUG10_03160.
Step 27: (S)-3-Hydroxybutanoyl-CoA <=> Acetoacetyl-CoA. (S)-3-Hydroxybutanoyl-CoA + NAD+ <=> Acetoacetyl-CoA + NADH + H+ (R01975, EC 1.1.1.35). Catalysed by 3-hydroxyacyl-CoA dehydrogenase / enoyl-CoA hydratase / 3-hydroxybutyryl-CoA epimerase: MUG10_03160.
Step 28: Acetoacetyl-CoA <=> Acetyl-CoA. 2 Acetyl-CoA <=> CoA + Acetoacetyl-CoA (R00238, EC 2.3.1.16, 2.3.1.9). Catalysed by acetyl-CoA C-acetyltransferase: MUG10_03005, MUG10_09260; acetyl-CoA acyltransferase: MUG10_21860.

## Reaction sequence 3
Step 1: Acetyl-CoA + Oxaloacetate <=> Citrate. Citrate + CoA <=> Acetyl-CoA + H2O + Oxaloacetate (R00351, EC 2.3.3.1, 2.3.3.5). Catalysed by citrate synthase: MUG10_15120; 2-methylcitrate synthase: prpC (MUG10_04175).
Step 2: Citrate <=> Isocitrate. Citrate <=> cis-Aconitate + H2O (R01325, EC 4.2.1.3). Catalysed by aconitate hydratase: acnA (MUG10_22555); aconitate hydratase 2 / 2-methylisocitrate dehydratase: acnB (MUG10_22540). Then: Isocitrate <=> cis-Aconitate + H2O (R01900, EC 4.2.1.3). Catalysed by aconitate hydratase: acnA; aconitate hydratase 2 / 2-methylisocitrate dehydratase: acnB. Alternatively: Citrate <=> Isocitrate (R01324, EC 4.2.1.3). Catalysed by aconitate hydratase: acnA; aconitate hydratase 2 / 2-methylisocitrate dehydratase: acnB.
Step 3: Isocitrate <=> 2-Oxoglutarate. Isocitrate + NADP+ <=> Oxalosuccinate + NADPH + H+ (R01899, EC 1.1.1.42). Catalysed by isocitrate dehydrogenase: MUG10_12770. Then: Oxalosuccinate <=> 2-Oxoglutarate + CO2 (R00268, EC 1.1.1.42). Catalysed by isocitrate dehydrogenase: MUG10_12770. Alternatively: Isocitrate + NADP+ <=> 2-Oxoglutarate + CO2 + NADPH + H+ (R00267, EC 1.1.1.42). Catalysed by isocitrate dehydrogenase: MUG10_12770. Alternatively: Isocitrate + NAD+ <=> 2-Oxoglutarate + CO2 + NADH + H+ (R00709, EC 1.1.1.41). Catalysed by isocitrate dehydrogenase (NAD+): MUG10_04830.
Step 4: 2-Oxoglutarate + Enzyme N6-(lipoyl)lysine => [Dihydrolipoyllysine-residue succinyltransferase] S-succinyldihydrolipoyllysine. 2-Oxoglutarate + Thiamin diphosphate <=> 3-Carboxy-1-hydroxypropyl-ThPP + CO2 (R00621, EC 1.2.4.2). Catalysed by 2-oxoglutarate dehydrogenase E1 component: MUG10_01750. Then: 3-Carboxy-1-hydroxypropyl-ThPP + Enzyme N6-(lipoyl)lysine <=> [Dihydrolipoyllysine-residue succinyltransferase] S-succinyldihydrolipoyllysine + Thiamin diphosphate (R03316, EC 1.2.4.2). Catalysed by 2-oxoglutarate dehydrogenase E1 component: MUG10_01750. Alternatively: 2-Oxoglutarate + Enzyme N6-(lipoyl)lysine <=> [Dihydrolipoyllysine-residue succinyltransferase] S-succinyldihydrolipoyllysine + CO2 (R01700, EC 1.2.4.2). Catalysed by 2-oxoglutarate dehydrogenase E1 component: MUG10_01750.
Step 5: [Dihydrolipoyllysine-residue succinyltransferase] S-succinyldihydrolipoyllysine => Succinyl-CoA + Enzyme N6-(dihydrolipoyl)lysine. Succinyl-CoA + Enzyme N6-(dihydrolipoyl)lysine <=> CoA + [Dihydrolipoyllysine-residue succinyltransferase] S-succinyldihydrolipoyllysine (R02570, EC 2.3.1.61). Catalysed by 2-oxoglutarate dehydrogenase E2 component (dihydrolipoamide succinyltransferase): sucB (MUG10_01755).
Step 6: Enzyme N6-(dihydrolipoyl)lysine <=> Enzyme N6-(lipoyl)lysine. Enzyme N6-(dihydrolipoyl)lysine + NAD+ <=> Enzyme N6-(lipoyl)lysine + NADH + H+ (R07618, EC 1.8.1.4). Catalysed by dihydrolipoyl dehydrogenase: lpdA (MUG10_01760), lpdA (MUG10_13635).
Step 7: Succinyl-CoA <=> Succinate. ATP + Succinate + CoA <=> ADP + Orthophosphate + Succinyl-CoA (R00405, EC 6.2.1.5). Catalysed by succinyl-CoA synthetase alpha subunit: sucD (MUG10_15715); succinyl-CoA synthetase beta subunit: sucC (MUG10_15710).
Step 8: Succinate <=> Fumarate. Quinone + Succinate <=> Hydroquinone + Fumarate (R02164, EC 1.3.5.1). Catalysed by succinate dehydrogenase flavoprotein subunit: sdhA (MUG10_20470); succinate dehydrogenase iron-sulfur subunit: MUG10_20480; succinate dehydrogenase cytochrome b subunit: sdhC (MUG10_20460); succinate dehydrogenase membrane anchor subunit: sdhD (MUG10_20465).
Step 9: Fumarate <=> (S)-Malate. (S)-Malate <=> Fumarate + H2O (R01082, EC 4.2.1.2). Catalysed by fumarate hydratase, class I: MUG10_02360; fumarate hydratase, class II: MUG10_01710.
Step 10: (S)-Malate <=> Oxaloacetate. (S)-Malate + NAD+ <=> Oxaloacetate + NADH + H+ (R00342, EC 1.1.1.37). Catalysed by malate dehydrogenase: MUG10_05035.

## Reaction sequence 4 (genes listed for only part of it)
Step 1: GTP <=> Formamidopyrimidine nucleoside triphosphate. GTP + H2O <=> Formamidopyrimidine nucleoside triphosphate (R00428, EC 3.5.4.16). Catalysed by GTP cyclohydrolase IA: folE (MUG10_10765).
Step 2: Formamidopyrimidine nucleoside triphosphate <=> 2,5-Diaminopyrimidine nucleoside triphosphate. Formamidopyrimidine nucleoside triphosphate + H2O <=> 2,5-Diaminopyrimidine nucleoside triphosphate + Formate (R05046, EC 3.5.4.16). Catalysed by GTP cyclohydrolase IA: folE.
Step 3: 2,5-Diaminopyrimidine nucleoside triphosphate <=> 2,5-Diamino-6-(5'-triphosphoryl-3',4'-trihydroxy-2'-oxopentyl)-amino-4-oxopyrimidine (R05048, EC 3.5.4.16). Catalysed by GTP cyclohydrolase IA: folE.
Step 4: 2,5-Diamino-6-(5'-triphosphoryl-3',4'-trihydroxy-2'-oxopentyl)-amino-4-oxopyrimidine <=> 7,8-Dihydroneopterin 3'-triphosphate. 7,8-Dihydroneopterin 3'-triphosphate + H2O <=> 2,5-Diamino-6-(5'-triphosphoryl-3',4'-trihydroxy-2'-oxopentyl)-amino-4-oxopyrimidine (R04639, EC 3.5.4.16). Catalysed by GTP cyclohydrolase IA: folE.
Step 5: 7,8-Dihydroneopterin 3'-triphosphate <=> Dihydroneopterin phosphate. Reaction R04638. No gene is listed for this step.
Step 6: Dihydroneopterin phosphate <=> 7,8-Dihydroneopterin. Reaction R04621. No gene is listed for this step.
  Alternative to steps 5-6: 7,8-Dihydroneopterin 3'-triphosphate <=> 7,8-Dihydroneopterin. 7,8-Dihydroneopterin 3'-triphosphate + 3 H2O <=> 7,8-Dihydroneopterin + 3 Orthophosphate (R04620, EC 3.1.3.1). Catalysed by alkaline phosphatase: MUG10_18065; alkaline phosphatase D: MUG10_11385, MUG10_11390.
Step 7: 7,8-Dihydroneopterin <=> 6-(Hydroxymethyl)-7,8-dihydropterin. 7,8-Dihydroneopterin <=> Glycolaldehyde + 6-(Hydroxymethyl)-7,8-dihydropterin (R03504, EC 4.1.2.25). Catalysed by 7,8-dihydroneopterin aldolase/epimerase/oxygenase: folB (MUG10_12625).
Step 8: 6-(Hydroxymethyl)-7,8-dihydropterin <=> 6-Hydroxymethyl-7,8-dihydropterin diphosphate. ATP + 6-(Hydroxymethyl)-7,8-dihydropterin <=> AMP + 6-Hydroxymethyl-7,8-dihydropterin diphosphate (R03503, EC 2.7.6.3). Catalysed by 2-amino-4-hydroxy-6-hydroxymethyldihydropteridine diphosphokinase: folK (MUG10_00050), folK (MUG10_06720).
Step 9: From the product of step 7: 6-(Hydroxymethyl)-7,8-dihydropterin <=> Dihydropteroate. 6-(Hydroxymethyl)-7,8-dihydropterin + 4-Aminobenzoate <=> Dihydropteroate + H2O (R03066, EC 2.5.1.15). Catalysed by dihydropteroate synthase: folP (MUG10_00315).
Step 10: From the product of step 8: 6-Hydroxymethyl-7,8-dihydropterin diphosphate <=> Dihydropteroate. 6-Hydroxymethyl-7,8-dihydropterin diphosphate + 4-Aminobenzoate <=> Diphosphate + Dihydropteroate (R03067, EC 2.5.1.15). Catalysed by dihydropteroate synthase: folP.
Step 11: Dihydropteroate <=> Dihydrofolate. ATP + Dihydropteroate + L-Glutamate <=> ADP + Orthophosphate + Dihydrofolate (R02237, EC 6.3.2.12, 6.3.2.17). Catalysed by dihydrofolate synthase / folylpolyglutamate synthase: folC (MUG10_04920).
Step 12: Dihydrofolate <=> Tetrahydrofolate. Tetrahydrofolate + NAD+ <=> Dihydrofolate + NADH + H+ (R00936, EC 1.5.1.3). Catalysed by dihydrofolate reductase: MUG10_05770. Alternatively: Tetrahydrofolate + NADP+ <=> Dihydrofolate + NADPH + H+ (R00939, EC 1.5.1.3). Catalysed by dihydrofolate reductase: MUG10_05770.

## Reaction sequence 5
Step 1: beta-D-Glucose 6-phosphate <=> D-Glucono-1,5-lactone 6-phosphate. beta-D-Glucose 6-phosphate + NADP+ <=> D-Glucono-1,5-lactone 6-phosphate + NADPH + H+ (R02736, EC 1.1.1.363, 1.1.1.49). Catalysed by glucose-6-phosphate 1-dehydrogenase: zwf (MUG10_11705), zwf (MUG10_20435). Alternatively: beta-D-Glucose 6-phosphate + NAD+ <=> D-Glucono-1,5-lactone 6-phosphate + NADH + H+ (R10907, EC 1.1.1.363). Catalysed by glucose-6-phosphate 1-dehydrogenase: zwf.
Step 2: D-Glucono-1,5-lactone 6-phosphate <=> 6-Phospho-D-gluconate. D-Glucono-1,5-lactone 6-phosphate + H2O <=> 6-Phospho-D-gluconate (R02035, EC 3.1.1.31). Catalysed by 6-phosphogluconolactonase: pgl (MUG10_20425).
Step 3: 6-Phospho-D-gluconate <=> D-Ribulose 5-phosphate. 6-Phospho-D-gluconate + NADP+ <=> D-Ribulose 5-phosphate + CO2 + NADPH + H+ (R01528, EC 1.1.1.44). Catalysed by 6-phosphogluconate dehydrogenase: gnd (MUG10_06750). Alternatively: 6-Phospho-D-gluconate + NAD+ <=> D-Ribulose 5-phosphate + CO2 + NADH + H+ (R10221, EC 1.1.1.343). Catalysed by 6-phosphogluconate dehydrogenase: gnd.
Step 4: D-Ribulose 5-phosphate <=> D-Xylulose 5-phosphate (R01529, EC 5.1.3.1). Catalysed by ribulose-phosphate 3-epimerase: rpe (MUG10_07905).
Step 5: From the product of step 3: D-Ribulose 5-phosphate <=> D-Ribose 5-phosphate. D-Ribose 5-phosphate <=> D-Ribulose 5-phosphate (R01056, EC 5.3.1.6). Catalysed by ribose 5-phosphate isomerase A: rpiA (MUG10_14920); ribose 5-phosphate isomerase B: MUG10_09485.
Step 6: D-Ribose 5-phosphate + D-Xylulose 5-phosphate <=> Sedoheptulose 7-phosphate + D-Glyceraldehyde 3-phosphate. Sedoheptulose 7-phosphate + D-Glyceraldehyde 3-phosphate <=> D-Ribose 5-phosphate + D-Xylulose 5-phosphate (R01641, EC 2.2.1.1). Catalysed by transketolase: tkt (MUG10_15200).
Step 7: Sedoheptulose 7-phosphate + D-Glyceraldehyde 3-phosphate <=> D-Erythrose 4-phosphate + D-Fructose 6-phosphate (R08575, EC 2.2.1.2). Catalysed by transaldolase: MUG10_05565.
Step 8: D-Erythrose 4-phosphate + D-Xylulose 5-phosphate <=> D-Fructose 6-phosphate + D-Glyceraldehyde 3-phosphate. D-Fructose 6-phosphate + D-Glyceraldehyde 3-phosphate <=> D-Erythrose 4-phosphate + D-Xylulose 5-phosphate (R01067, EC 2.2.1.1). Catalysed by transketolase: tkt.
Step 9: D-Fructose 6-phosphate <=> alpha-D-Glucose 6-phosphate. alpha-D-Glucose 6-phosphate <=> D-Fructose 6-phosphate (R13199, EC 5.3.1.9). Catalysed by glucose-6-phosphate isomerase: pgi (MUG10_00030).
Step 10: alpha-D-Glucose 6-phosphate <=> beta-D-Glucose 6-phosphate (R02739, EC 5.1.3.15, 5.3.1.9). Catalysed by glucose-6-phosphate 1-epimerase: MUG10_10800; glucose-6-phosphate isomerase: pgi.

## Reaction sequence 6
Step 1: Pyruvate <=> (S)-2-Acetolactate. (S)-2-Acetolactate + CO2 <=> 2 Pyruvate (R00226, EC 2.2.1.6). Catalysed by acetolactate synthase I/II/III large subunit: ilvG (MUG10_14675); acetolactate synthase II small subunit: MUG10_14670.
Step 2: (S)-2-Acetolactate <=> 3-Hydroxy-3-methyl-2-oxobutanoic acid (R05071, EC 1.1.1.86). Catalysed by ketol-acid reductoisomerase: ilvC (MUG10_14680).
Step 3: 3-Hydroxy-3-methyl-2-oxobutanoic acid => (R)-2,3-Dihydroxy-3-methylbutanoate. (R)-2,3-Dihydroxy-3-methylbutanoate + NADP+ <=> 3-Hydroxy-3-methyl-2-oxobutanoic acid + NADPH + H+ (R04440, EC 1.1.1.86). Catalysed by ketol-acid reductoisomerase: ilvC.
  Alternative to steps 2-3: (S)-2-Acetolactate => (R)-2,3-Dihydroxy-3-methylbutanoate. (R)-2,3-Dihydroxy-3-methylbutanoate + NADP+ <=> (S)-2-Acetolactate + NADPH + H+ (R04439, EC 1.1.1.86). Catalysed by ketol-acid reductoisomerase: ilvC.
Step 4: (R)-2,3-Dihydroxy-3-methylbutanoate <=> 3-Methyl-2-oxobutanoic acid. (R)-2,3-Dihydroxy-3-methylbutanoate <=> 3-Methyl-2-oxobutanoic acid + H2O (R04441, EC 4.2.1.9). Catalysed by dihydroxy-acid dehydratase: ilvD (MUG10_08555).
Step 5: 3-Methyl-2-oxobutanoic acid <=> L-Valine. L-Valine + 2-Oxoglutarate <=> 3-Methyl-2-oxobutanoic acid + L-Glutamate (R01214, EC 2.6.1.42). Catalysed by branched-chain amino acid aminotransferase: MUG10_05440.
Step 6: New starting compound: 2-Oxobutanoate <=> (S)-2-Aceto-2-hydroxybutanoate. Pyruvate + 2-Oxobutanoate <=> (S)-2-Aceto-2-hydroxybutanoate + CO2 (R08648, EC 2.2.1.6). Catalysed by acetolactate synthase I/II/III large subunit: ilvG; acetolactate synthase II small subunit: MUG10_14670.
Step 7: (S)-2-Aceto-2-hydroxybutanoate <=> (R)-3-Hydroxy-3-methyl-2-oxopentanoate (R05069, EC 1.1.1.86). Catalysed by ketol-acid reductoisomerase: ilvC.
Step 8: (R)-3-Hydroxy-3-methyl-2-oxopentanoate => (R)-2,3-Dihydroxy-3-methylpentanoate. (R)-2,3-Dihydroxy-3-methylpentanoate + NADP+ <=> (R)-3-Hydroxy-3-methyl-2-oxopentanoate + NADPH + H+ (R05068, EC 1.1.1.86). Catalysed by ketol-acid reductoisomerase: ilvC.
Step 9: (R)-2,3-Dihydroxy-3-methylpentanoate <=> (S)-3-Methyl-2-oxopentanoic acid. (R)-2,3-Dihydroxy-3-methylpentanoate <=> (S)-3-Methyl-2-oxopentanoic acid + H2O (R05070, EC 4.2.1.9). Catalysed by dihydroxy-acid dehydratase: ilvD.
Step 10: (S)-3-Methyl-2-oxopentanoic acid <=> L-Isoleucine. L-Isoleucine + 2-Oxoglutarate <=> (S)-3-Methyl-2-oxopentanoic acid + L-Glutamate (R02199, EC 2.6.1.42). Catalysed by branched-chain amino acid aminotransferase: MUG10_05440.

## Reaction sequence 7
Step 1: 5-Phospho-alpha-D-ribose 1-diphosphate + L-Glutamine <=> 5-Phosphoribosylamine. 5-Phosphoribosylamine + Diphosphate + L-Glutamate <=> L-Glutamine + 5-Phospho-alpha-D-ribose 1-diphosphate + H2O (R01072, EC 2.4.2.14). Catalysed by amidophosphoribosyltransferase: purF (MUG10_04905).
Step 2: 5-Phosphoribosylamine <=> 5'-Phosphoribosylglycinamide. ATP + 5-Phosphoribosylamine + Glycine <=> ADP + Orthophosphate + 5'-Phosphoribosylglycinamide (R04144, EC 6.3.4.13). Catalysed by phosphoribosylamine---glycine ligase: purD (MUG10_07720).
Step 3: 5'-Phosphoribosylglycinamide <=> 5'-Phosphoribosyl-N-formylglycinamide. 10-Formyltetrahydrofolate + 5'-Phosphoribosylglycinamide <=> Tetrahydrofolate + 5'-Phosphoribosyl-N-formylglycinamide (R04325, EC 2.1.2.2). Catalysed by phosphoribosylglycinamide formyltransferase 1: purN (MUG10_17055).
Step 4: 5'-Phosphoribosyl-N-formylglycinamide <=> 2-(Formamido)-N1-(5'-phosphoribosyl)acetamidine. ATP + 5'-Phosphoribosyl-N-formylglycinamide + L-Glutamine + H2O <=> ADP + Orthophosphate + 2-(Formamido)-N1-(5'-phosphoribosyl)acetamidine + L-Glutamate (R04463, EC 6.3.5.3). Catalysed by phosphoribosylformylglycinamidine synthase: purL (MUG10_06470).
Step 5: 2-(Formamido)-N1-(5'-phosphoribosyl)acetamidine <=> Aminoimidazole ribotide. ATP + 2-(Formamido)-N1-(5'-phosphoribosyl)acetamidine <=> ADP + Orthophosphate + Aminoimidazole ribotide (R04208, EC 6.3.3.1). Catalysed by phosphoribosylformylglycinamidine cyclo-ligase: purM (MUG10_17065).

The pathway described above: Metabolic pathways - Xanthomonas prunicola
KEGG pathway xpr01100
Class: Pathway map
